eciCG875_repaired (xueliang20/MPECMM): Arginine and proline metabolism
Organism: Corynebacterium glutamicum ATCC 13032
44 reactions.
The model file names no subsystems; reactions are grouped by the subsystem or pathway that their identifiers have in BiGG, VMH, KEGG or MetaCyc, so a group may be only a fragment of its pathway.

reaction | equation | compartment | EC | gene rule | PMID
PTRCTA: Putrescine Transaminase | 2-Oxoglutarate + Putrescine ⇌ 4abutn + L-Glutamate | cytosol | 2.6.1.29, 2.6.1.82 | - | -
PTRCOX1_No1: Putrescine:oxygen oxidoreductase (deaminating) | 3e-06 prot_Q8NTS9 + Putrescine + O2 + H2O ⇌ 4abutn + Ammonium + Hydrogen peroxide | cytosol | 1.4.3.10, 1.4.3.22, 1.4.3.6 | - | -
ABUTD_No1: Aminobutyraldehyde dehydrogenase | 2e-05 prot_Q8NSW9 + 4abutn + H2O + NAD+ ⇌ 4-Aminobutanoate + 2 H+ + NADH | cytosol | 1.2.1.19, 1.2.1.3, 1.2.1.- | - | -
ABTA_No1: 4-aminobutyrate transaminase | 7.4e-05 prot_Q8NT35 + 2-Oxoglutarate + 4-Aminobutanoate ⇌ L-Glutamate + Succinic semialdehyde | cytosol | 2.6.1.19 | - | -
ACOTA_No1: Acetylornithine transaminase | 9e-06 prot_Q59282 + 2-Oxoglutarate + N2-Acetyl-L-ornithine ⇌ L-Glutamate + N-Acetyl-L-glutamate 5-semialdehyde | cytosol | 2.6.1.11 | - | -
NACODA: N-acetylornithine deacetylase | N-Acetyl-L-glutamate 5-semialdehyde + H2O ⇌ Acetate + L-Glutamate 5-semialdehyde | cytosol | - | - | -
ACODA: Acetylornithine deacetylase | H2O + N2-Acetyl-L-ornithine ⇌ Acetate + Ornithine | cytosol | 3.5.1.16, 3.5.1.14 | - | -
OCBT_No1: Ornithine carbamoyltransferase | 0.00275 prot_Q59283 + Ornithine + Carbamoyl phosphate ⇌ H+ + Phosphate + L-Citrulline | cytosol | 2.1.3.3 | - | -
ARGSS_No1: Argininosuccinate synthase | 3.7e-05 prot_O85176 + ATP + L-Aspartate + L-Citrulline ⇌ H+ + AMP + Diphosphate + N(omega)-(L-Arginino)succinate | cytosol | 6.3.4.5 | - | -
ARGSL_No1: Argininosuccinate lyase | 2e-06 prot_O88101 + N(omega)-(L-Arginino)succinate ⇌ Fumarate + L-Arginine | cytosol | 4.3.2.1 | - | -
G5SADs: L-glutamate 5-semialdehyde dehydratase (spontaneous) | L-Glutamate 5-semialdehyde ⇌ H+ + H2O + 1-Pyrroline-5-carboxylate | cytosol | - | - | -
P5CD_No1: 1-pyrroline-5-carboxylate dehydrogenase | 1.4e-05 prot_Q8NU48 + NAD+ + 2 H2O + 1-Pyrroline-5-carboxylate ⇌ NADH + H+ + L-Glutamate | cytosol | 1.5.1.12, 1.2.1.88 | - | -
GLU5K_No1: Glutamate 5-kinase | 6e-06 prot_P0C1E2 + L-Glutamate + ATP ⇌ ADP + L-Glutamate 5-phosphate | cytosol | 2.7.2.11 | - | -
G5SD2: Glutamate 5 semialdehyde dehydrogenase | L-Glutamate 5-phosphate + H+ + NADH ⇌ L-Glutamate 5-semialdehyde + NAD+ + Phosphate | cytosol | 1.2.1.41 | - | -
G5SD_No1: Glutamate-5-semialdehyde dehydrogenase | 0.000195 prot_P0C1E0 + H+ + NADPH + L-Glutamate 5-phosphate ⇌ Phosphate + NADP+ + L-Glutamate 5-semialdehyde | cytosol | 1.2.1.41 | - | -
ACGS_No1: N-acetylglutamate synthase | 2e-06 prot_Q59280 + Acetyl-CoA + L-Glutamate ⇌ CoA + H+ + N-Acetyl-L-glutamate | cytosol | 2.3.1.1 | - | -
ACGK_No1: Acetylglutamate kinase | 6e-06 prot_Q59281 + ATP + N-Acetyl-L-glutamate ⇌ ADP + N-Acetyl-L-glutamyl 5-phosphate | cytosol | 2.7.2.8 | - | -
AGPR_No1: N-acetyl-g-glutamyl-phosphate reductase | 1.5e-05 prot_Q59279 + Phosphate + NADP+ + N-Acetyl-L-glutamate 5-semialdehyde ⇌ H+ + NADPH + N-Acetyl-L-glutamyl 5-phosphate | cytosol | 1.2.1.38 | - | -
ACGS_No2: N-acetylglutamate synthase | 2.6e-05 prot_Q8NM40 + Acetyl-CoA + L-Glutamate ⇌ CoA + H+ + N-Acetyl-L-glutamate | cytosol | 2.3.1.1 | - | -
CBPS_No1: Carbamoyl-phosphate synthase (glutamine-hydrolysing) | 4.8e-05 prot_P58939 + 2 ATP + H2O + L-Glutamine + Bicarbonate ⇌ 2 H+ + L-Glutamate + 2 ADP + Phosphate + Carbamoyl phosphate | cytosol | 6.3.5.5 | - | -
CBPS_No2: Carbamoyl-phosphate synthase (glutamine-hydrolysing) | 5e-05 prot_P58893 + 2 ATP + H2O + L-Glutamine + Bicarbonate ⇌ 2 H+ + L-Glutamate + 2 ADP + Phosphate + Carbamoyl phosphate | cytosol | 6.3.5.5 | - | -
P5CR_No1: Pyrroline-5-carboxylate reductase | 8e-06 prot_P0C1E4 + 2 H+ + NADPH + 1-Pyrroline-5-carboxylate ⇌ NADP+ + L-Proline | cytosol | 1.5.1.2 | - | -
PROD2_No1: Proline dehydrogenase | 1.4e-05 prot_Q8NU48 + FAD + L-Proline ⇌ 1-Pyrroline-5-carboxylate + FADH2 + H+ | cytosol | 1.5.-.-, 1.5.99.8 | - | -
AMPTASEPG_No1: Aminopeptidase (pro-gly) | 2.2e-05 prot_Q8NMY7 + H2O + L-Prolinylglycine ⇌ Glycine + L-Proline | cytosol | - | - | -
AMPTASEPG_No2: Aminopeptidase (pro-gly) | 2.9e-05 prot_Q8NNJ4 + H2O + L-Prolinylglycine ⇌ Glycine + L-Proline | cytosol | - | - | -
SSALy_No1: Succinate-semialdehyde dehydrogenase (NADP) | 2.1e-05 prot_Q8NU89 + H2O + NADP+ + Succinic semialdehyde ⇌ 2 H+ + Succinate + NADPH | cytosol | 1.2.1.79, 1.2.1.16 | - | -
SSALx_No1: Succinate-semialdehyde dehydrogenase (NAD) | 2.1e-05 prot_Q8NU89 + H2O + NAD+ + Succinic semialdehyde ⇌ 2 H+ + NADH + Succinate | cytosol | 1.2.1.16, 1.2.1.24 | - | -
SSALy_No2: Succinate-semialdehyde dehydrogenase (NADP) | 6.4e-05 prot_Q8NT34 + H2O + NADP+ + Succinic semialdehyde ⇌ 2 H+ + Succinate + NADPH | cytosol | 1.2.1.79, 1.2.1.16 | - | -
SSALx_No2: Succinate-semialdehyde dehydrogenase (NAD) | 6.4e-05 prot_Q8NT34 + H2O + NAD+ + Succinic semialdehyde ⇌ 2 H+ + NADH + Succinate | cytosol | 1.2.1.16, 1.2.1.24 | - | -
SSALy_No3: Succinate-semialdehyde dehydrogenase (NADP) | 7.1e-05 prot_Q8NM66 + H2O + NADP+ + Succinic semialdehyde ⇌ 2 H+ + Succinate + NADPH | cytosol | 1.2.1.79, 1.2.1.16 | - | -
SSALx_No3: Succinate-semialdehyde dehydrogenase (NAD) | 7.1e-05 prot_Q8NM66 + H2O + NAD+ + Succinic semialdehyde ⇌ 2 H+ + NADH + Succinate | cytosol | 1.2.1.16, 1.2.1.24 | - | -
ABUTD_No2: Aminobutyraldehyde dehydrogenase | 1e-06 prot_Q8NMB0 + 4abutn + H2O + NAD+ ⇌ 4-Aminobutanoate + 2 H+ + NADH | cytosol | 1.2.1.19, 1.2.1.3, 1.2.1.- | - | -
ADMDC: Adenosylmethionine decarboxylase | S-Adenosyl-L-methionine + H+ ⇌ S-Adenosylmethioninamine + CO2 | cytosol | 4.1.1.50 | - | -
SPMS_No1: Spermidine synthase | 0.000215 prot_Q8NM77 + S-Adenosylmethioninamine + Putrescine ⇌ 5-Methylthioadenosine + H+ + Spermidine | cytosol | 2.5.1.16 | - | -
APCS_No1: Aminopropylcadaverine synthase | 0.000215 prot_Q8NM77 + 15dap + S-Adenosylmethioninamine ⇌ 5-Methylthioadenosine + H+ + na15dap | cytosol | 2.5.1.16 | - | -
MTAN_No1: Methylthioadenosine nucleosidase | 9.4e-05 prot_Q8NLY4 + 5-Methylthioadenosine + H2O ⇌ 5mtr + Adenine | cytosol | 3.2.2.9, 3.2.2.16 | - | -
MTAP_No1: 5  methylthioadenosine phosphorylase | 6e-06 prot_P94338 + 5-Methylthioadenosine + Phosphate ⇌ 5mdr1p + Adenine | cytosol | 2.4.2.28 | - | -
SPMDAT1: Spermidine acetyltransferase | Acetyl-CoA + Spermidine ⇌ N1-Acetylspermidine + CoA + H+ | cytosol | 2.3.1.57 | - | -
SPMDAT2: Spermidine acetyltransferase (N8) | Acetyl-CoA + Spermidine ⇌ CoA + H+ + N8-Acetylspermidine | cytosol | 2.6.1.29, 2.3.1.57 | - | -
HPROa_No1: L hydroxyproline reductase  NAD | 8e-06 prot_P0C1E4 + 4hpro_LT + NAD+ ⇌ 1p3h5c + 2 H+ + NADH | cytosol | 1.5.1.12, 1.5.1.2 | - | -
HPROb_No1: L hydroxyproline reductase  NADP | 8e-06 prot_P0C1E4 + 4hpro_LT + NADP+ ⇌ 1p3h5c + 2 H+ + NADPH | cytosol | 1.5.1.12, 1.5.1.2 | - | -
PHCD_No1: L-1-pyrroline-3-hydroxy-5-carboxylate dehydrogenase | 1.4e-05 prot_Q8NU48 + 2 H2O + 1p3h5c + NAD+ ⇌ NADH + H+ + e4hglu | cytosol | 1.2.1.88, 1.5.1, 1.5.1.12 | - | -
NABTNO_No1: N4 AcetylaminobutanalNAD oxidoreductase | 2e-05 prot_Q8NSW9 + H2O + n4abutn + NAD+ ⇌ 4aabutn + 2 H+ + NADH | cytosol | 1.2.1.3 | - | -
NABTNO_No2: N4 AcetylaminobutanalNAD oxidoreductase | 1e-06 prot_Q8NMB0 + H2O + n4abutn + NAD+ ⇌ 4aabutn + 2 H+ + NADH | cytosol | 1.2.1.3 | - | -